Energy Metabolism in an organism or community that the file does not name
Subsystem of SRR9205724.asm1 (Gibbons-Lab/2021_microbiome_course_data), a genome-scale metabolic model of an organism or community that the file does not name. It holds 4 reactions and 3 genes.
The model file names no subsystems; reactions are grouped by the subsystem or pathway that their identifiers have in BiGG, VMH, KEGG or MetaCyc, so a group may be only a fragment of its pathway.

- 2 Ferrocytochrome C [cytosol] + 4 H+ [cytosol] + 0.5 O2 [cytosol] -> 2 Ferricytochrome c [cytosol] + H2O [cytosol] + 2 H+ [periplasm]. Cytochrome-c oxidase (2 protons translocated) periplasm (EC 1.9.3.1), no gene assigned. MetaNetX MNXR138189.
- Ferricytochrome c + Ferrocytochrome c C42H53FeN8O6S2 <-> Ferricytochrome b + Ferrocytochrome C in the cytosol. Cytochrome b Cytochrome c electron transfer, encoded by k141_16_50. MetaNetX MNXR138199.
- 2 Ferricytochrome b [cytosol] + Menaquinol 8 [cytosol] -> 2 Ferrocytochrome c C42H53FeN8O6S2 [cytosol] + 2 H+ [periplasm] + Menaquinone 8 [cytosol]. Cytochrome b Menaquinone oxidoreductase, no gene assigned. MetaNetX MNXR97034.
- Flavin adenine dinucleotide reduced + Menaquinone 8 -> Flavin adenine dinucleotide oxidized + Menaquinol 8 in the cytosol. Menaquinone:FAD oxidoreductase, encoded by k141_24_57 or (k141_24_57 and k141_24_58). MetaNetX MNXR99213.